Ubiquinone and other terpenoid-quinone biosynthesis in Falsiroseomonas stagni
Subsystem of 484882.0 (lanl/friendlyNets), a genome-scale metabolic model of Falsiroseomonas stagni. It holds 12 reactions and 15 genes.
The model file names no subsystems; reactions are grouped by the subsystem or pathway that their identifiers have in BiGG, VMH, KEGG or MetaCyc, so a group may be only a fragment of its pathway.

1. 3-demethylubiquinone-9 3-o-methyltransferase (rxn11946_c0), EC 2.1.1.64
   2-Octaprenyl-3-methyl-5-hydroxy-6-methoxy-1,4-benzoquinone + S-Adenosyl-L-methionine <=> S-Adenosyl-homocysteine + H+ + Ubiquinone-8  (cytosol)
   Genes: SFK28678.1 or SFK28678.1

2. S-adenosyl-L-methionine:3-(all-trans-octaprenyl)benzene-1,2-diol 2-O-methyltransferase (rxn03395_c0), EC 2.1.1.222
   2-Octaprenyl-6-hydroxyphenol + S-Adenosyl-L-methionine <=> 2-Octaprenyl-6-methoxyphenol + S-Adenosyl-homocysteine + H+  (cytosol)
   Genes: SFK28678.1 or SFK28678.1

3. L-Tyrosine:2-oxoglutarate aminotransferase (rxn00527_c0), EC 2.6.1.1, 2.6.1.5, 2.6.1.57
   2-Oxoglutarate + L-Tyrosine <=> L-Glutamate + p-hydroxyphenylpyruvate  (cytosol)
   Genes: SFK43447.1 or SFK42182.1 or SFL07838.1 or SFK18346.1 or SFK91672.1 or SFK43492.1 or SFK22517.1 or SFK82554.1 or ((SFK88304.1 or SFK20778.1) and SFK20778.1)

4. 4-Hydroxyphenylpyruvate:oxygen oxidoreductase (hydroxylating,decarboxylating) (rxn01827_c0), EC 1.13.11.27
   O2 + p-hydroxyphenylpyruvate => CO2 + Homogentisate  (cytosol)
   Genes: SFK38205.1 or SFK30623.1

5. chorismate pyruvate-lyase (4-hydroxybenzoate-forming) (rxn00966_c0), EC 4.1.3.40
   Chorismate => Pyruvate + 4-Hydroxybenzoate  (cytosol)

6. solanesyl-diphosphate:4-hydroxybenzoate nonaprenyltransferase (rxn05034_c0), EC 2.5.1.39
   Solanesyl diphosphate + 4-Hydroxybenzoate => Nonaprenyl-4-hydroxybenzoate + PPi + H+  (cytosol)
   Genes: SFK21579.1

7. all-trans-octaprenyl-diphosphate:4-hydroxybenzoate 3-octaprenyltransferase (rxn03893_c0), EC 2.5.1.-, 2.5.1.39
   Farnesylfarnesylgeraniol + 4-Hydroxybenzoate => 3-Octaprenyl-4-hydroxybenzoate + PPi + H+  (cytosol)
   Genes: SFK21579.1

8. Chorismate hydroxymutase (rxn01258_c0), EC 5.4.4.2, 5.4.99.6
   Chorismate => Isochorismate  (cytosol)

9. 2-succinyl-5-enolpyruvyl-6-hydroxy-3-cyclohexene-1-carboxylate synthase (rxn11702_c0), EC 2.2.1.9
   2-Oxoglutarate + H+ + Isochorismate => CO2 + 2-Succinyl-5-enolpyruvyl-6-hydroxy-3-cyclohexene-1-carboxylate  (cytosol)

10. 2-succinyl-6-hydroxy-2,4-cyclohexadiene-1-carboxylate synthase (rxn11703_c0), EC 4.2.99.20
   2-Succinyl-5-enolpyruvyl-6-hydroxy-3-cyclohexene-1-carboxylate => SHCHC + Pyruvate  (cytosol)

11. (1R,6R)-6-hydroxy-2-succinylcyclohexa-2,4-diene-1-carboxylate hydrolyase (2-succinylbenzoate-forming) (rxn02832_c0), EC 4.2.1.113
   SHCHC => H2O + Succinylbenzoate  (cytosol)

12. O-Succinylbenzoate:CoA ligase (AMP-forming) (rxn02831_c0), EC 6.2.1.26
   Succinylbenzoate + ATP + CoA => Succinylbenzoyl-CoA + PPi + AMP + H+  (cytosol)
   Genes: SFK96745.1

Genes: SFK28678.1, SFK21579.1, SFK43447.1, SFK42182.1, SFL07838.1, SFK18346.1, SFK91672.1, SFK43492.1, SFK22517.1, SFK82554.1, SFK88304.1, SFK20778.1, SFK38205.1, SFK30623.1, SFK96745.1